One subsystem of 638302.3 (emmamglass/ProbioticsAndWomensHealth), a genome-scale metabolic model of Centipeda flueggei ATCC 43531: 6 reactions and 7 genes.
The model file names no subsystems; reactions are grouped by the subsystem or pathway that their identifiers have in BiGG, VMH, KEGG or MetaCyc, so a group may be only a fragment of its pathway.
The model names genes by KEGG entries, such as selo:AXE86_04655. These are probably homologs, not this organism's own genes.

reaction | equation | compartment | EC | gene rule | PMID
O-Phospho-4-hydroxy-L-threonine:2-oxoglutarate aminotransferase | 4-(Phosphonooxy)-threonine + 2-Oxoglutarate ⇌ 2-Oxo-3-hydroxy-4-phosphobutanoate + L-Glutamate | cytosol | 2.6.1.52 | selo:AXE86_04655 | -
PYRIDOXINE-4-DEHYDROGENASE-RXN | Pyridoxol + NADP ⇌ Pyridoxal + NADPH + H+ | cytosol | 1.1.1.65 | sele:ADJ74_08855 or bur:Bcep18194_B2855 or samy:DB32_004143 | -
Rxnbwi-11.D | ATP + Pyridoxal ⇌ Pyridoxal phosphate + ADP + H+ | cytosol | 2.7.1.35 | selo:AXE86_00905 | -
2.7.1.35 (Plastidal) | ATP + Pyridoxol ⇌ Pyridoxine phosphate + ADP + H+ | cytosol | 2.7.1.-, 2.7.1.35 | selo:AXE86_00905 | -
2.7.1.35 (Plastidal) | PM + ATP ⇌ Pyridoxamine phosphate + ADP + H+ | cytosol | 2.7.1.35 | selo:AXE86_00905 | -
O-Phospho-4-hydroxy-L-threonine phospho-lyase (adding water) | H2O + 4-(Phosphonooxy)-threonine → 4-Hydroxy-L-threonine + Phosphate | cytosol | 4.2.3.1 | selo:AXE86_02815 or sele:ADJ74_03755 | -

Subsystem: Vitamin B6 metabolism